Biosynthesis of secondary metabolites - Cellulomonas sp. JZ18 (part 1 of 2)
KEGG pathway cej01110
Organism: Cellulomonas sp. JZ18 (Prokaryotes > Bacteria > Actinomycetota > Cellulomonas)
Projected from a reference pathway through KEGG orthologs, so not all of it need apply to this organism.
Only part of this genome's gene assignments is listed here.
Class: Pathway map

## dTDP-L-Rha biosynthesis, Glc-1P => dTDP-L-Rha (module M00793, complete in this genome)
Step 1: D-Glucose 1-phosphate <=> dTDP-glucose. dTTP + D-Glucose 1-phosphate <=> Diphosphate + dTDP-glucose (R02328, EC 2.7.7.24). Catalysed by glucose-1-phosphate thymidylyltransferase: rfbA (GC089_06115).
Step 2: dTDP-glucose <=> dTDP-4-oxo-6-deoxy-D-glucose. dTDP-glucose <=> dTDP-4-oxo-6-deoxy-D-glucose + H2O (R06513, EC 4.2.1.46). Catalysed by dTDP-glucose 4,6-dehydratase: rfbB (GC089_05990).
Step 3: dTDP-4-oxo-6-deoxy-D-glucose <=> dTDP-4-dehydro-beta-L-rhamnose (R06514, EC 5.1.3.13). Catalysed by dTDP-4-dehydrorhamnose 3,5-epimerase: GC089_06080.
Step 4: dTDP-4-dehydro-beta-L-rhamnose <=> dTDP-L-rhamnose. dTDP-L-rhamnose + NADP+ <=> dTDP-4-dehydro-beta-L-rhamnose + NADPH + H+ (R02777, EC 1.1.1.133). Catalysed by dTDP-4-dehydrorhamnose reductase: rfbD (GC089_06085).

## Ornithine-ammonia cycle (module M00978, complete in this genome)
Step 1: Ammonia <=> L-Glutamine. ATP + L-Glutamate + Ammonia <=> ADP + Orthophosphate + L-Glutamine (R00253, EC 6.3.1.2). Catalysed by glutamine synthetase: glnA (GC089_07440).
Step 2: L-Glutamine <=> Carbamoyl phosphate. 2 ATP + L-Glutamine + HCO3- + H2O <=> 2 ADP + Orthophosphate + L-Glutamate + Carbamoyl phosphate (R00575, EC 6.3.5.5). Catalysed by carbamoyl-phosphate synthase small subunit: carA (GC089_09090).
Step 3: Carbamoyl phosphate <=> L-Citrulline. Carbamoyl phosphate + L-Ornithine <=> Orthophosphate + L-Citrulline (R01398, EC 2.1.3.3). Catalysed by ornithine carbamoyltransferase: argF (GC089_10375).
Step 4: L-Citrulline <=> N-(L-Arginino)succinate. Reaction R01954.
Step 5: N-(L-Arginino)succinate <=> L-Arginine. N-(L-Arginino)succinate <=> Fumarate + L-Arginine (R01086, EC 4.3.2.1). Catalysed by argininosuccinate lyase: argH (GC089_10360).
Step 6: L-Arginine <=> CO2 + Ammonia. Reaction R13308.

## Cysteine biosynthesis, serine => cysteine (module M00021, complete in this genome)
Step 1: L-Serine <=> O-Acetyl-L-serine. L-Serine + Acetyl-CoA <=> O-Acetyl-L-serine + CoA (R00586, EC 2.3.1.30). Catalysed by serine O-acetyltransferase: cysE (GC089_11565).
Step 2: O-Acetyl-L-serine + Hydrogen sulfide <=> L-Cysteine. O-Acetyl-L-serine + Hydrogen sulfide <=> L-Cysteine + Acetate (R00897, EC 2.5.1.47). Catalysed by cysteine synthase: cysK (GC089_11560).

## Leucine biosynthesis, 2-oxoisovalerate => 2-oxoisocaproate (module M00432, complete in this genome)
Step 1: 3-Methyl-2-oxobutanoic acid + Acetyl-CoA <=> alpha-Isopropylmalate. Reaction R01213.
Step 2: alpha-Isopropylmalate <=> (2R,3S)-3-Isopropylmalate. alpha-Isopropylmalate <=> 2-Isopropylmaleate + H2O (R03968, EC 4.2.1.33). Catalysed by 3-isopropylmalate/(R)-2-methylmalate dehydratase large subunit: leuC (GC089_06300); 3-isopropylmalate/(R)-2-methylmalate dehydratase small subunit: leuD (GC089_06305). Then: (2R,3S)-3-Isopropylmalate <=> 2-Isopropylmaleate + H2O (R04001, EC 4.2.1.33). Catalysed by 3-isopropylmalate/(R)-2-methylmalate dehydratase large subunit: leuC; 3-isopropylmalate/(R)-2-methylmalate dehydratase small subunit: leuD.
Step 3: (2R,3S)-3-Isopropylmalate => 4-Methyl-2-oxopentanoate. Reaction R04426 then R01652.

## Valine/isoleucine biosynthesis, pyruvate => valine / 2-oxobutanoate => isoleucine (module M00019, partly present)
Step 1: Pyruvate <=> (S)-2-Acetolactate. (S)-2-Acetolactate + CO2 <=> 2 Pyruvate (R00226, EC 2.2.1.6). Catalysed by acetolactate synthase I/II/III large subunit: GC089_12750; acetolactate synthase I/III small subunit: ilvN (GC089_12745).
Step 2: (S)-2-Acetolactate <=> 3-Hydroxy-3-methyl-2-oxobutanoic acid (R05071, EC 1.1.1.86). Catalysed by ketol-acid reductoisomerase: ilvC (GC089_12740).
Step 3: 3-Hydroxy-3-methyl-2-oxobutanoic acid <=> (R)-2,3-Dihydroxy-3-methylbutanoate. (R)-2,3-Dihydroxy-3-methylbutanoate + NADP+ <=> 3-Hydroxy-3-methyl-2-oxobutanoic acid + NADPH + H+ (R04440, EC 1.1.1.86). Catalysed by ketol-acid reductoisomerase: ilvC.
- Alternative to steps 2-3: (S)-2-Acetolactate => (R)-2,3-Dihydroxy-3-methylbutanoate. (R)-2,3-Dihydroxy-3-methylbutanoate + NADP+ <=> (S)-2-Acetolactate + NADPH + H+ (R04439, EC 1.1.1.86). Catalysed by ketol-acid reductoisomerase: ilvC.
Step 4: (R)-2,3-Dihydroxy-3-methylbutanoate <=> 3-Methyl-2-oxobutanoic acid. (R)-2,3-Dihydroxy-3-methylbutanoate <=> 3-Methyl-2-oxobutanoic acid + H2O (R04441, EC 4.2.1.9). Catalysed by dihydroxy-acid dehydratase: ilvD (GC089_12800), ilvD (GC089_12810).
Step 5: 3-Methyl-2-oxobutanoic acid <=> L-Valine. Reaction R01214.
Step 6: New starting compound: 2-Oxobutanoate <=> (S)-2-Aceto-2-hydroxybutanoate. Pyruvate + 2-Oxobutanoate <=> (S)-2-Aceto-2-hydroxybutanoate + CO2 (R08648, EC 2.2.1.6). Catalysed by acetolactate synthase I/II/III large subunit: GC089_12750; acetolactate synthase I/III small subunit: ilvN.
Step 7: (S)-2-Aceto-2-hydroxybutanoate <=> (R)-3-Hydroxy-3-methyl-2-oxopentanoate (R05069, EC 1.1.1.86). Catalysed by ketol-acid reductoisomerase: ilvC.
Step 8: (R)-3-Hydroxy-3-methyl-2-oxopentanoate <=> (R)-2,3-Dihydroxy-3-methylpentanoate. (R)-2,3-Dihydroxy-3-methylpentanoate + NADP+ <=> (R)-3-Hydroxy-3-methyl-2-oxopentanoate + NADPH + H+ (R05068, EC 1.1.1.86). Catalysed by ketol-acid reductoisomerase: ilvC.
Step 9: (R)-2,3-Dihydroxy-3-methylpentanoate <=> (S)-3-Methyl-2-oxopentanoic acid. (R)-2,3-Dihydroxy-3-methylpentanoate <=> (S)-3-Methyl-2-oxopentanoic acid + H2O (R05070, EC 4.2.1.9). Catalysed by dihydroxy-acid dehydratase: ilvD.
Step 10: (S)-3-Methyl-2-oxopentanoic acid <=> L-Isoleucine. Reaction R02199.

## Siroheme biosynthesis, glutamyl-tRNA => siroheme (module M00846, partly present)
Step 1: L-Glutamyl-tRNA(Glu) <=> (S)-4-Amino-5-oxopentanoate. Reaction R04109.
Step 2: (S)-4-Amino-5-oxopentanoate <=> 5-Aminolevulinate. 5-Aminolevulinate <=> (S)-4-Amino-5-oxopentanoate (R02272, EC 5.4.3.8). Catalysed by glutamate-1-semialdehyde 2,1-aminomutase: hemL (GC089_17565).
Step 3: 5-Aminolevulinate <=> Porphobilinogen. 2 5-Aminolevulinate <=> Porphobilinogen + 2 H2O (R00036, EC 4.2.1.24). Catalysed by porphobilinogen synthase: hemB (GC089_17560).
Step 4: Porphobilinogen <=> Hydroxymethylbilane. 4 Porphobilinogen + H2O <=> Hydroxymethylbilane + 4 Ammonia (R00084, EC 2.5.1.61). Catalysed by hydroxymethylbilane synthase: hemC (GC089_17550).
Step 5: Hydroxymethylbilane <=> Uroporphyrinogen III. Hydroxymethylbilane <=> Uroporphyrinogen III + H2O (R03165, EC 4.2.1.75). Catalysed by uroporphyrinogen-III synthase: GC089_09765.
Step 6: Uroporphyrinogen III <=> Precorrin 2. 2 S-Adenosyl-L-methionine + Uroporphyrinogen III <=> 2 S-Adenosyl-L-homocysteine + Precorrin 2 (R03194, EC 2.1.1.107). Catalysed by uroporphyrin-III C-methyltransferase / precorrin-2 dehydrogenase / sirohydrochlorin ferrochelatase: cobA (GC089_09925).
Step 7: Precorrin 2 <=> Sirohydrochlorin. Precorrin 2 + NAD+ <=> Sirohydrochlorin + NADH + H+ (R03947, EC 1.3.1.76). Catalysed by uroporphyrin-III C-methyltransferase / precorrin-2 dehydrogenase / sirohydrochlorin ferrochelatase: cobA.
Step 8: Sirohydrochlorin <=> Siroheme. Siroheme + 2 H+ <=> Fe2+ + Sirohydrochlorin (R02864, EC 4.99.1.4). Catalysed by uroporphyrin-III C-methyltransferase / precorrin-2 dehydrogenase / sirohydrochlorin ferrochelatase: cobA.

## Histidine biosynthesis, PRPP => histidine (module M00026, partly present)
Step 1: 5-Phospho-alpha-D-ribose 1-diphosphate <=> 1-(5-Phospho-D-ribosyl)-ATP. 1-(5-Phospho-D-ribosyl)-ATP + Diphosphate <=> ATP + 5-Phospho-alpha-D-ribose 1-diphosphate (R01071, EC 2.4.2.17). Catalysed by ATP phosphoribosyltransferase: GC089_09000.
Step 2: 1-(5-Phospho-D-ribosyl)-ATP <=> Phosphoribosyl-AMP. Reaction R04035.
Step 3: Phosphoribosyl-AMP <=> 5-(5-Phospho-D-ribosylaminoformimino)-1-(5-phosphoribosyl)-imidazole-4-carboxamide. Reaction R04037.
Step 4: 5-(5-Phospho-D-ribosylaminoformimino)-1-(5-phosphoribosyl)-imidazole-4-carboxamide <=> N-(5'-Phospho-D-1'-ribulosylformimino)-5-amino-1-(5''-phospho-D-ribosyl)-4-imidazolecarboxamide (R04640, EC 5.3.1.16). Catalysed by phosphoribosyl isomerase A: priA (GC089_10505).
Step 5: N-(5'-Phospho-D-1'-ribulosylformimino)-5-amino-1-(5''-phospho-D-ribosyl)-4-imidazolecarboxamide <=> D-erythro-1-(Imidazol-4-yl)glycerol 3-phosphate. N-(5'-Phospho-D-1'-ribulosylformimino)-5-amino-1-(5''-phospho-D-ribosyl)-4-imidazolecarboxamide + L-Glutamine <=> D-erythro-1-(Imidazol-4-yl)glycerol 3-phosphate + 1-(5'-Phosphoribosyl)-5-amino-4-imidazolecarboxamide + L-Glutamate (R04558, EC 4.3.2.10). Catalysed by imidazole glycerol-phosphate synthase subunit HisF: hisF (GC089_08030); imidazole glycerol-phosphate synthase subunit HisH: hisH (GC089_10510).
Step 6: D-erythro-1-(Imidazol-4-yl)glycerol 3-phosphate <=> 3-(Imidazol-4-yl)-2-oxopropyl phosphate. Reaction R03457.
Step 7: 3-(Imidazol-4-yl)-2-oxopropyl phosphate <=> L-Histidinol phosphate. Reaction R03243.
Step 8: L-Histidinol phosphate <=> L-Histidinol. L-Histidinol phosphate + H2O <=> L-Histidinol + Orthophosphate (R03013, EC 3.1.3.15). Catalysed by histidinol-phosphatase: hisN (GC089_12560).
Step 9: L-Histidinol <=> L-Histidinal. L-Histidinol + NAD+ <=> L-Histidinal + NADH + H+ (R03012, EC 1.1.1.23). Catalysed by histidinol dehydrogenase: hisD (GC089_10535).
Step 10: L-Histidinal <=> L-Histidine. L-Histidinal + H2O + NAD+ <=> L-Histidine + NADH + H+ (R01163, EC 1.1.1.23). Catalysed by histidinol dehydrogenase: hisD.

## Threonine biosynthesis, aspartate => homoserine => threonine (module M00018, partly present)
Step 1: L-Aspartate <=> 4-Phospho-L-aspartate. ATP + L-Aspartate <=> ADP + 4-Phospho-L-aspartate (R00480, EC 2.7.2.4). Catalysed by aspartate kinase: GC089_01880.
Step 2: 4-Phospho-L-aspartate <=> L-Aspartate 4-semialdehyde. L-Aspartate 4-semialdehyde + Orthophosphate + NADP+ <=> 4-Phospho-L-aspartate + NADPH + H+ (R02291, EC 1.2.1.11). Catalysed by aspartate-semialdehyde dehydrogenase: GC089_01885.
Step 3: L-Aspartate 4-semialdehyde <=> L-Homoserine. Reaction R01773 or R01775.
Step 4: L-Homoserine <=> O-Phospho-L-homoserine. ATP + L-Homoserine <=> ADP + O-Phospho-L-homoserine (R01771, EC 2.7.1.39). Catalysed by homoserine kinase: GC089_13340.
Step 5: O-Phospho-L-homoserine <=> L-Threonine. O-Phospho-L-homoserine + H2O <=> L-Threonine + Orthophosphate (R01466, EC 4.2.3.1). Catalysed by threonine synthase: GC089_13345.

## Trehalose biosynthesis, D-glucose-1P => trehalose (module M00565, partly present)
Step 1: D-Glucose 1-phosphate <=> ADP-glucose. ATP + D-Glucose 1-phosphate <=> Diphosphate + ADP-glucose (R00948, EC 2.7.7.27). Catalysed by glucose-1-phosphate adenylyltransferase: glgC (GC089_10145).
Step 2: ADP-glucose <=> Amylose. Reaction R02421.
Step 3: Amylose <=> Starch. Reaction R02110.
Step 4: Starch <=> Maltodextrin. Starch + n H2O <=> (n+1) Maltodextrin (R11261, EC 3.2.1.68). Catalysed by isoamylase: glgX (GC089_09885), glgX (GC089_13075).
Step 5: Maltodextrin <=> 1-alpha-D-[(1->4)-alpha-D-Glucosyl](n-1)-alpha-D-glucopyranoside (R01824, EC 5.4.99.15). Catalysed by (1->4)-alpha-D-glucan 1-alpha-D-glucosylmutase: treY (GC089_09890).
Step 6: 1-alpha-D-[(1->4)-alpha-D-Glucosyl](n-1)-alpha-D-glucopyranoside <=> alpha,alpha-Trehalose. 1-alpha-D-[(1->4)-alpha-D-Glucosyl](n-1)-alpha-D-glucopyranoside + H2O <=> alpha,alpha-Trehalose + Maltodextrin (R11256, EC 3.2.1.141). Catalysed by maltooligosyltrehalose trehalohydrolase: treZ (GC089_09895).

## C10-C20 isoprenoid biosynthesis, bacteria (module M00364, partly present)
Step 1: Dimethylallyl diphosphate + Isopentenyl diphosphate <=> Geranyl diphosphate. Dimethylallyl diphosphate + Isopentenyl diphosphate <=> Diphosphate + Geranyl diphosphate (R01658, EC 2.5.1.1). Catalysed by geranylgeranyl diphosphate synthase, type I: GC089_03320.
Step 2: Geranyl diphosphate + Isopentenyl diphosphate <=> trans,trans-Farnesyl diphosphate. Geranyl diphosphate + Isopentenyl diphosphate <=> Diphosphate + trans,trans-Farnesyl diphosphate (R02003, EC 2.5.1.10). Catalysed by geranylgeranyl diphosphate synthase, type I: GC089_03320.
Step 3: trans,trans-Farnesyl diphosphate + Isopentenyl diphosphate <=> Geranylgeranyl diphosphate. trans,trans-Farnesyl diphosphate + Isopentenyl diphosphate <=> Diphosphate + Geranylgeranyl diphosphate (R02061, EC 2.5.1.29). Catalysed by geranylgeranyl diphosphate synthase, type I: GC089_03320.

## Further reactions
- OPC8-CoA <=> trans-2-Enoyl-OPC8-CoA. OPC8-CoA + FAD <=> trans-2-Enoyl-OPC8-CoA + FADH2 (R07888, EC 1.3.3.6). Catalysed by acyl-CoA oxidase: GC089_03085.
- 3-Oxo-OPC8-CoA <=> OPC6-CoA. OPC6-CoA + Acetyl-CoA <=> CoA + 3-Oxo-OPC8-CoA (R07891, EC 2.3.1.16). Catalysed by acetyl-CoA acyltransferase: GC089_09970.
- OPC6-CoA <=> trans-2-Enoyl-OPC6-CoA. OPC6-CoA + FAD <=> trans-2-Enoyl-OPC6-CoA + FADH2 (R07892, EC 1.3.3.6). Catalysed by acyl-CoA oxidase: GC089_03085.
- 3-Oxo-OPC6-CoA <=> OPC4-CoA. OPC4-CoA + Acetyl-CoA <=> CoA + 3-Oxo-OPC6-CoA (R07895, EC 2.3.1.16). Catalysed by acetyl-CoA acyltransferase: GC089_09970.
- OPC4-CoA <=> trans-2-Enoyl-OPC4-CoA. OPC4-CoA + FAD <=> trans-2-Enoyl-OPC4-CoA + FADH2 (R07896, EC 1.3.3.6). Catalysed by acyl-CoA oxidase: GC089_03085.
- 3-Oxo-OPC4-CoA <=> (+)-7-Isojasmonic acid CoA. (+)-7-Isojasmonic acid CoA + Acetyl-CoA <=> CoA + 3-Oxo-OPC4-CoA (R07899, EC 2.3.1.16). Catalysed by acetyl-CoA acyltransferase: GC089_09970.
- Geranylgeranyl diphosphate <=> Prephytoene diphosphate. 2 Geranylgeranyl diphosphate <=> Diphosphate + Prephytoene diphosphate (R02065, EC 2.5.1.32). Catalysed by 15-cis-phytoene synthase: GC089_03325.
- Prephytoene diphosphate <=> 15-cis-Phytoene. Prephytoene diphosphate <=> Diphosphate + 15-cis-Phytoene (R04218, EC 2.5.1.32). Catalysed by 15-cis-phytoene synthase: GC089_03325.
- Acetyl-CoA <=> Acetoacetyl-CoA. 2 Acetyl-CoA <=> CoA + Acetoacetyl-CoA (R00238, EC 2.3.1.16). Catalysed by acetyl-CoA acyltransferase: GC089_09970.
- Isochorismate <=> 2-Succinyl-5-enolpyruvyl-6-hydroxy-3-cyclohexene-1-carboxylate. Isochorismate + 2-Oxoglutarate <=> 2-Succinyl-5-enolpyruvyl-6-hydroxy-3-cyclohexene-1-carboxylate + CO2 (R08165, EC 2.2.1.9). Catalysed by 2-succinyl-5-enolpyruvyl-6-hydroxy-3-cyclohexene-1-carboxylate synthase: menD (GC089_04265).
- (1R,6R)-6-Hydroxy-2-succinylcyclohexa-2,4-diene-1-carboxylate <=> 2-Succinylbenzoate. 2-Succinylbenzoate + H2O <=> (1R,6R)-6-Hydroxy-2-succinylcyclohexa-2,4-diene-1-carboxylate (R04031, EC 4.2.1.113). Catalysed by o-succinylbenzoate synthase: GC089_04260.
- 2-Succinylbenzoyl-CoA <=> 1,4-Dihydroxy-2-naphthoyl-CoA. 2-Succinylbenzoyl-CoA <=> 1,4-Dihydroxy-2-naphthoyl-CoA + H2O (R07263, EC 4.1.3.36). Catalysed by naphthoate synthase: GC089_04255.
- Uroporphyrinogen III <=> Coproporphyrinogen III. Uroporphyrinogen III <=> Coproporphyrinogen III + 4 CO2 (R03197, EC 4.1.1.37). Catalysed by uroporphyrinogen decarboxylase: hemE (GC089_17540).
- Hydrogen peroxide <=> Oxygen. 2 Hydrogen peroxide <=> Oxygen + 2 H2O (R00009, EC 1.11.1.6). Catalysed by catalase: GC089_08545.
- Glycine <=> L-Serine. 5,10-Methylenetetrahydrofolate + Glycine + H2O <=> Tetrahydrofolate + L-Serine (R00945, EC 2.1.2.1). Catalysed by glycine hydroxymethyltransferase: GC089_05255.
- Glycine <=> Ammonia. Glycine + Tetrahydrofolate + NAD+ <=> 5,10-Methylenetetrahydrofolate + Ammonia + CO2 + NADH + H+ (R01221, EC 1.4.1.27). Catalysed by glycine cleavage system P protein (glycine dehydrogenase): gcvP (GC089_00385); dihydrolipoyl dehydrogenase: lpdA (GC089_07505); glycine cleavage system T protein (aminomethyltransferase): gcvT (GC089_00390); glycine cleavage system H protein: gcvH (GC089_00395).
- GTP <=> 2,5-Diamino-6-(5-phospho-D-ribosylamino)pyrimidin-4(3H)-one. GTP + 4 H2O <=> Formate + 2,5-Diamino-6-(5-phospho-D-ribosylamino)pyrimidin-4(3H)-one + 2 Orthophosphate (R00425, EC 3.5.4.25). Catalysed by 3,4-dihydroxy 2-butanone 4-phosphate synthase / GTP cyclohydrolase II: ribA (GC089_09020).
- 2,5-Diamino-6-(5-phospho-D-ribosylamino)pyrimidin-4(3H)-one <=> 5-Amino-6-(5'-phosphoribosylamino)uracil. 2,5-Diamino-6-(5-phospho-D-ribosylamino)pyrimidin-4(3H)-one + H2O <=> 5-Amino-6-(5'-phosphoribosylamino)uracil + Ammonia (R03459, EC 3.5.4.26). Catalysed by diaminohydroxyphosphoribosylaminopyrimidine deaminase / 5-amino-6-(5-phosphoribosylamino)uracil reductase: ribD (GC089_09030).
- 5-Amino-6-(5'-phosphoribosylamino)uracil <=> 5-Amino-6-(5'-phospho-D-ribitylamino)uracil. 5-Amino-6-(5'-phospho-D-ribitylamino)uracil + NADP+ <=> 5-Amino-6-(5'-phosphoribosylamino)uracil + NADPH + H+ (R03458, EC 1.1.1.193). Catalysed by diaminohydroxyphosphoribosylaminopyrimidine deaminase / 5-amino-6-(5-phosphoribosylamino)uracil reductase: ribD.
- D-Ribulose 5-phosphate <=> L-3,4-Dihydroxybutan-2-one 4-phosphate. D-Ribulose 5-phosphate <=> L-3,4-Dihydroxybutan-2-one 4-phosphate + Formate (R07281, EC 4.1.99.12). Catalysed by 3,4-dihydroxy 2-butanone 4-phosphate synthase / GTP cyclohydrolase II: ribA.
- Riboflavin <=> FMN. ATP + Riboflavin <=> ADP + FMN (R00549, EC 2.7.1.26). Catalysed by riboflavin kinase / FMN adenylyltransferase: GC089_10960.
- FMN <=> FAD. ATP + FMN <=> Diphosphate + FAD (R00161, EC 2.7.7.2). Catalysed by riboflavin kinase / FMN adenylyltransferase: GC089_10960.
- D-Fructose 6-phosphate <=> D-Mannose 6-phosphate. D-Mannose 6-phosphate <=> D-Fructose 6-phosphate (R00772, EC 5.3.1.8). Catalysed by mannose-6-phosphate isomerase: manA (GC089_05960).
- D-Mannose 6-phosphate <=> D-Mannose 1-phosphate (R01818, EC 5.4.2.8). Catalysed by phosphomannomutase: GC089_13550.
- D-Glyceraldehyde 3-phosphate + Pyruvate <=> 1-Deoxy-D-xylulose 5-phosphate. Pyruvate + D-Glyceraldehyde 3-phosphate <=> 1-Deoxy-D-xylulose 5-phosphate + CO2 (R05636, EC 2.2.1.7). Catalysed by 1-deoxy-D-xylulose-5-phosphate synthase: dxs (GC089_09995).
- 2-C-Methyl-D-erythritol 4-phosphate <=> 4-(Cytidine 5'-diphospho)-2-C-methyl-D-erythritol. 2-C-Methyl-D-erythritol 4-phosphate + CTP <=> 4-(Cytidine 5'-diphospho)-2-C-methyl-D-erythritol + Diphosphate (R05633, EC 2.7.7.60). Catalysed by 2-C-methyl-D-erythritol 4-phosphate cytidylyltransferase: ispD (GC089_15560).
- 2-C-Methyl-D-erythritol 2,4-cyclodiphosphate <=> 1-Hydroxy-2-methyl-2-butenyl 4-diphosphate. 2-C-Methyl-D-erythritol 2,4-cyclodiphosphate + 2 Reduced ferredoxin <=> 1-Hydroxy-2-methyl-2-butenyl 4-diphosphate + H2O + 2 Oxidized ferredoxin (R08689, EC 1.17.7.1). Catalysed by (E)-4-hydroxy-3-methylbut-2-enyl-diphosphate synthase: ispG (GC089_11020).
- 2-C-Methyl-D-erythritol 2,4-cyclodiphosphate <=> 1-Hydroxy-2-methyl-2-butenyl 4-diphosphate. 1-Hydroxy-2-methyl-2-butenyl 4-diphosphate + H2O + Oxidized flavodoxin <=> 2-C-Methyl-D-erythritol 2,4-cyclodiphosphate + Reduced flavodoxin (R10859, EC 1.17.7.3). Catalysed by (E)-4-hydroxy-3-methylbut-2-enyl-diphosphate synthase: ispG.
- Anthraniloyl-CoA <=> 2-Methylquinolin-4-ol. Anthraniloyl-CoA + 2 Malonyl-CoA <=> 2-Methylquinolin-4-ol + 3 CO2 + 3 CoA (R12049, EC 2.3.1.-). Catalysed by acyl carrier protein: GC089_02665, GC089_07265.
- Indoleglycerol phosphate <=> Indole. Indoleglycerol phosphate <=> Indole + D-Glyceraldehyde 3-phosphate (R02340, EC 4.2.1.20). Catalysed by tryptophan synthase beta chain: trpB (GC089_08090).
- meso-2,6-Diaminoheptanedioate <=> L-Lysine. meso-2,6-Diaminoheptanedioate <=> L-Lysine + CO2 (R00451, EC 4.1.1.20). Catalysed by diaminopimelate decarboxylase: lysA (GC089_02660), lysA (GC089_13355).
- Phosphoenolpyruvate + D-Erythrose 4-phosphate <=> 2-Dehydro-3-deoxy-D-arabino-heptonate 7-phosphate. Phosphoenolpyruvate + D-Erythrose 4-phosphate + H2O <=> 2-Dehydro-3-deoxy-D-arabino-heptonate 7-phosphate + Orthophosphate (R01826, EC 2.5.1.54). Catalysed by 3-deoxy-7-phosphoheptulonate synthase: GC089_07690.
- 3-Dehydroquinate <=> 3-Dehydroshikimate. 3-Dehydroquinate <=> 3-Dehydroshikimate + H2O (R03084, EC 4.2.1.10). Catalysed by 3-dehydroquinate dehydratase I: aroD (GC089_17690).
- 5-O-(1-Carboxyvinyl)-3-phosphoshikimate <=> Chorismate. 5-O-(1-Carboxyvinyl)-3-phosphoshikimate <=> Chorismate + Orthophosphate (R01714, EC 4.2.3.5). Catalysed by chorismate synthase: aroC (GC089_09160).
- Citrate <=> cis-Aconitate. Citrate <=> cis-Aconitate + H2O (R01325, EC 4.2.1.3). Catalysed by aconitate hydratase A / 2-methylisocitrate dehydratase: acnA (GC089_10040).
- cis-Aconitate <=> Isocitrate. Isocitrate <=> cis-Aconitate + H2O (R01900, EC 4.2.1.3). Catalysed by aconitate hydratase A / 2-methylisocitrate dehydratase: acnA.
- Chorismate <=> Anthranilate. Chorismate + Ammonia <=> Anthranilate + Pyruvate + H2O (R00985, EC 4.1.3.27). Catalysed by anthranilate synthase component I: GC089_08055.
- Chorismate <=> Anthranilate. Chorismate + L-Glutamine <=> Anthranilate + Pyruvate + L-Glutamate (R00986, EC 4.1.3.27). Catalysed by anthranilate synthase component I: GC089_08055.
